# Cardiolipin Biosynthesis CL(a-13:0/a-13:0/a-15:0/25:0) (SMP0350023)

Organism: Homo sapiens
Category: Metabolite Pathway / Metabolic

## Description
Cardiolipin (CL) is an important component of the inner mitochondrial membrane where it constitutes about 20% of the total lipid composition. It is essential for the optimal function of numerous enzymes that are involved in mitochondrial energy metabolism (Wikipedia). Cardiolipin biosynthesis occurs mainly in the mitochondria, but there also exists an alternative synthesis route for CDP-diacylglycerol that takes place in the endoplasmic reticulum. This second route may supplement this pathway. All membrane-localized enzymes are coloured dark green in the image. First, dihydroxyacetone phosphate (or glycerone phosphate) from glycolysis is used by the cytosolic enzyme glycerol-3-phosphate dehydrogenase [NAD(+)] to synthesize sn-glycerol 3-phosphate. Second, the mitochondrial outer membrane enzyme glycerol-3-phosphate acyltransferase esterifies an acyl-group to the sn-1 position of sn-glycerol 3-phosphate to form 1-acyl-sn-glycerol 3-phosphate (lysophosphatidic acid or LPA). Third, the enzyme 1-acyl-sn-glycerol-3-phosphate acyltransferase converts LPA into phosphatidic acid (PA or 1,2-diacyl-sn-glycerol 3-phosphate) by esterifying an acyl-group to the sn-2 position of the glycerol backbone. PA is then transferred to the inner mitochondrial membrane to continue cardiolipin synthesis. Fourth, magnesium-dependent phosphatidate cytidylyltransferase catalyzes the conversion of PA into CDP-diacylglycerol. Fifth, CDP-diacylglycerol--glycerol-3-phosphate 3-phosphatidyltransferase synthesizes phosphatidylglycerophosphate (PGP). Sixth, phosphatidylglycerophosphatase and protein-tyrosine phosphatase dephosphorylates PGP to form phosphatidylglycerol (PG). Last, cardiolipin synthase catalyzes the synthesis of cardiolipin by transferring a phosphatidyl group from a second CDP-diacylglycerol to PG. It requires a divalent metal cation cofactor.

## Proteins
Glycerol-3-phosphate dehydrogenase [NAD(+)], cytoplasmic (GPD1, P21695); 1-Acyl-sn-glycerol-3-phosphate acyltransferase epsilon (AGPAT5, Q9NUQ2); Phosphatidate cytidylyltransferase 2 (CDS2, O95674); CDP-diacylglycerol--glycerol-3-phosphate 3-phosphatidyltransferase, mitochondrial (PGS1, Q32NB8); Phosphatidylglycerophosphatase and protein-tyrosine phosphatase 1 (PTPMT1, Q8WUK0); Cardiolipin synthase (CRLS1, Q9UJA2); Glycerol-3-phosphate acyltransferase

## Genes in the diagram
GPAM

## Metabolites
Anteisotridecanoyl-CoA; CDP-DG(a-13:0/a-13:0); Coenzyme A; Cytidine monophosphate; Cytidine triphosphate; Dihydroxyacetone phosphate; Glycerol 3-phosphate; Hydrogen Ion; LysoPA(a-13:0/0:0); NAD; NADH; PA(a-13:0/a-13:0); PG(16:0/16:0); PGP(a-13:0/a-13:0); Phosphate; Pyrophosphate; Water

## Reactions among these elements
1. Dihydroxyacetone phosphate + NADH => Glycerol 3-phosphate + NAD; catalyst: Glycerol-3-phosphate dehydrogenase [NAD(+)], cytoplasmic (GPD1)
2. Anteisotridecanoyl-CoA + Glycerol 3-phosphate => Coenzyme A + LysoPA(a-13:0/0:0); catalyst: Glycerol-3-phosphate acyltransferase (GPAM)
3. LysoPA(a-13:0/0:0) + Anteisotridecanoyl-CoA => PA(a-13:0/a-13:0) + Coenzyme A; catalyst: 1-Acyl-sn-glycerol-3-phosphate acyltransferase epsilon (AGPAT5)
4. Cytidine triphosphate + PA(a-13:0/a-13:0) => Pyrophosphate + CDP-DG(a-13:0/a-13:0); catalyst: Phosphatidate cytidylyltransferase 2 (CDS2)
5. CDP-DG(a-13:0/a-13:0) + Glycerol 3-phosphate => PGP(a-13:0/a-13:0) + Cytidine monophosphate; catalyst: CDP-diacylglycerol--glycerol-3-phosphate 3-phosphatidyltransferase, mitochondrial (PGS1)

## References
PMID 16678169, PMID 21173190, PMID 22409430, PMID 18238778, PMID 16460752, PMID 24549054, PMID 7772607, PMID 14702039, PMID 17974005